One subsystem of AGORA2 Escherichia coli KTE107, a genome-scale metabolic model of Escherichia coli KTE107, version 2.01: 31 reactions and 35 genes.

1. acyl-CoA dehydrogenase (Isobutiryl-CoA), EC 1.3.8.1
   2 isobutyryl-CoA(4-) + O2 → 2 2-Methylprop-2-enoyl-CoA + 2 H2O  (cytosol)
   Genes: A1WS_RS20515

2. (2S)-alpha-Leucine 2,3-aminomutase
   L-leucine ⇌ (3R)-beta-Leucine  (cytosol)
   Genes: A1WS_RS10150

3. dihydroxy-acid dehydratase (2,3-dihydroxy-3-methylbutanoate), EC 4.2.1.9
   (R)-2,3-Dihydroxy-3-methylbutanoate → 3-methyl-2-oxobutanoate + H2O  (cytosol)
   Genes: 1182703.3.4570.peg

4. 3-methyl-2-oxobutanoate synthase, EC 2.3.3.13, 4.1.3.12
   3-Carboxy-3-hydroxy-4-methylpentanoate + CoA + H+ ⇌ 3-methyl-2-oxobutanoate + Acetyl-CoA + H2O  (cytosol)
   Genes: 1182703.3.457.peg

5. Valine Transaminase, EC 2.6.1.42, 2.6.1.6
   2-Oxoglutarate + L-valine ⇌ 3-methyl-2-oxobutanoate + L-glutamate  (cytosol)
   Genes: 1182703.3.4569_18.peg

6. Valine-pyruvate aminotransferase, reversible, EC 2.6.1.66
   Pyruvate + L-valine ⇌ 3-methyl-2-oxobutanoate + L-alanine  (cytosol)
   Genes: 1182703.3.4371.peg

7. Isoleucine Transaminase, EC 2.6.1.42
   2-Oxoglutarate + L-isoleucine ⇌ 3-methyl-2-oxopentanoate + L-glutamate  (cytosol)
   Genes: 1182703.3.4569_18.peg

8. 2-oxoisovalerate dehydrogenase (acylating; 3-methyl-2-oxopentanoate), EC 1.2.1.25
   3-methyl-2-oxopentanoate + CoA + NAD+ → 2-methylbutanoyl-CoA(4-) + CO2 + NADH  (cytosol)

9. (S)-2-methylbutanoyl-CoA:oxygen 2,3-oxidoreductase, EC 1.3.8.1
   2 2-methylbutanoyl-CoA(4-) + O2 → 2 2-methylcrotonoyl-CoA(4-) + 2 H2O  (cytosol)
   Genes: A1WS_RS20515

10. Leucine Transaminase, EC 2.6.1.42, 2.6.1.6, 2.6.1.67
   2-Oxoglutarate + L-leucine ⇌ 4-methyl-2-oxopentanoate + L-glutamate  (cytosol)
   Genes: 1182703.3.4569_18.peg

11. 2-oxoisovalerate dehydrogenase (acylating; 4-methyl-2-oxopentaoate), EC 1.2.1.25
   4-methyl-2-oxopentanoate + CoA + NAD+ ⇌ CO2 + Isovaleryl-CoA + NADH  (cytosol)

12. 3 hydroxyisobutyrate dehydrogenase, EC 1.1.1.31
   3-hydroxy-2-methylpropanoate + NAD+ → 2-methyl-3-oxopropanoate + H+ + NADH  (cytosol)
   Genes: A1WS_RS09810 or A1WS_RS01925

13. (2R,3S)-3-methylmalate:NAD+ oxidoreductase
   D-erythro-3-Methylmalate + NAD+ → 2-Oxobutanoate + CO2 + NADH  (cytosol)
   Genes: 1182703.3.456.peg

14. (S)-2-Aceto-2-hydroxybutanoate pyruvate-lyase (carboxylating), EC 2.2.1.6
   2-Oxobutanoate + Hydroxy ethyl Thiamin diphosphate ⇌ (S)-2-Aceto-2-hydroxybutanoate + Thiamine diphosphate  (cytosol)
   Genes: 1182703.3.4479_7.peg or 1182703.3.4480_6.peg or 1182703.3.4567_6.peg or 1182703.3.4568_7.peg or 1182703.3.461_6.peg or 1182703.3.462_7.peg

15. (S)-2-Aceto-2-hydroxybutanoate isomerase, EC 1.1.1.86, 5.4.99.3
   (S)-2-Aceto-2-hydroxybutanoate ⇌ (R)-3-Hydroxy-3-methyl-2-oxopentanoate  (cytosol)
   Genes: (A1WS_RS02285 or WP_000024939.1) or (WP_000024939.1 or A1WS_RS02285)

16. (R)-2,3-Dihydroxy-3-methylpentanoate:NADP+ oxidoreductase, EC 1.1.1.86
   (R)-2,3-Dihydroxy-3-methylpentanoate + NADP+ ⇌ (R)-3-Hydroxy-3-methyl-2-oxopentanoate + H+ + NADPH  (cytosol)
   Genes: (A1WS_RS02285 or WP_000024939.1) or (WP_000024939.1 or A1WS_RS02285)

17. ketol-acid reductoisomerase (2-Acetolactate), EC 1.1.1.86
   (S)-2-Aceto-2-hydroxybutanoate + H+ + NADPH ⇌ (R)-2,3-Dihydroxy-3-methylpentanoate + NADP+  (cytosol)
   Genes: 1182703.3.4573.peg

18. Dihydroxy-acid dehydratase (2,3-dihydroxy-3-methylpentanoate), EC 4.2.1.9
   (R)-2,3-Dihydroxy-3-methylpentanoate → 3-methyl-2-oxopentanoate + H2O  (cytosol)
   Genes: 1182703.3.4570.peg

19. pyruvatethiamin diphosphate acetaldehydetransferase, EC 2.2.1.6
   H+ + Pyruvate + Thiamine diphosphate → CO2 + Hydroxy ethyl Thiamin diphosphate  (cytosol)
   Genes: ((A1WS_RS21720 or A1WS_RS02315 or A1WS_RS02760) and (A1WS_RS02310 or A1WS_RS21715 or A1WS_RS02765 or WP_001300383.1)) or (A1WS_RS21550 or WP_000003820.1)

20. 2-Acetolactate pyruvate-lyase (carboxylating), EC 2.2.1.6
   (S)-2-Acetolactate + Thiamine diphosphate ⇌ Hydroxy ethyl Thiamin diphosphate + Pyruvate  (cytosol)
   Genes: 1182703.3.4479_7.peg or 1182703.3.4480_6.peg or 1182703.3.4567_6.peg or 1182703.3.4568_7.peg or 1182703.3.461_6.peg or 1182703.3.462_7.peg

21. Lipoamide synthase, EC 1.2.4.1
   S-Acetyldihydrolipoamide + Thiamine diphosphate → Hydroxy ethyl Thiamin diphosphate + lipoamide  (cytosol)
   Genes: A1WS_RS21550 or WP_000003820.1

22. 3-isopropylmalate dehydrogenase (EC 1.1.1.85)
   3-Carboxy-2-hydroxy-4-methylpentanoate + NAD+ ⇌ 3-Carboxy-4-methyl-2-oxopentanoate + H+ + NADH  (cytosol)
   Genes: 1182703.3.456.peg

23. 2-Oxo-4-methyl-3-carboxypentanoate decarboxylation, EC 1.1.1.85
   3-Carboxy-4-methyl-2-oxopentanoate + H+ → 4-methyl-2-oxopentanoate + CO2  (cytosol)

24. 3-isopropylmalate dehydratase, EC 4.2.1.33
   3-Carboxy-2-hydroxy-4-methylpentanoate ⇌ 2-Isopropylmaleate + H2O  (cytosol)
   Genes: 1182703.3.454_16.peg or 1182703.3.455_15.peg

25. 2-isopropylmalate hydratase, EC 4.2.1.33
   2-Isopropylmaleate + H2O ⇌ 3-Carboxy-3-hydroxy-4-methylpentanoate  (cytosol)
   Genes: 1182703.3.454_16.peg or 1182703.3.455_15.peg

26. ketol-acid reductoisomerase (2,3-dihydroxy-3-methylbutanoate), EC 1.1.1.86
   (R)-2,3-Dihydroxy-3-methylbutanoate + NADP+ ⇌ (S)-2-Acetolactate + H+ + NADPH  (cytosol)
   Genes: 1182703.3.4573.peg

27. (S)-2-Acetolactate isomerase, EC 5.4.99.3, 1.1.1.86
   (S)-2-Acetolactate ⇌ 2-Oxo-3-hydroxyisovalerate  (cytosol)
   Genes: 1182703.3.4573.peg

28. ketol-acid reductoisomerase (2,3-dihydroxy-3-methylbutanoate), EC 1.1.1.86
   (R)-2,3-Dihydroxy-3-methylbutanoate + NADP+ ⇌ 2-Oxo-3-hydroxyisovalerate + H+ + NADPH  (cytosol)
   Genes: 1182703.3.4573.peg

29. 2-Methylacetyl-CoA thiolase, EC 2.3.1.16
   2-methylacetoacetyl-CoA(4-) + CoA → Acetyl-CoA + Propanoyl-CoA  (cytosol)
   Genes: A1WS_RS09805 or A1WS_RS01930 or WP_000531932.1 or WP_000438729.1

30. Methylmalonyl Coenzyme A Decarboxylase, EC 4.1.1.9
   H+ + (S)-methylmalonyl-CoA(5-) → CO2 + Propanoyl-CoA  (cytosol)
   Genes: WP_000122080.1 or A1WS_RS06410

31. (2R,3S)-2-methylmalyl-CoA hydro-lyase (2-methylfumaryl-CoA-forming)
   L-erythro-3-Methylmalyl-CoA ⇌ H2O + H+ + Mesaconyl-CoA  (cytosol)
   Genes: A1WS_RS09810 or A1WS_RS01925

Subsystem: Valine, leucine, and isoleucine metabolism